Fructose and mannose metabolism in Streptococcus mutans UA159
Subsystem of KBase model GCF_000007465.2, a genome-scale metabolic model of Streptococcus mutans UA159. It holds 3 reactions and 5 genes.
The model file names no subsystems; reactions are grouped by the subsystem or pathway that their identifiers have in BiGG, VMH, KEGG or MetaCyc, so a group may be only a fragment of its pathway.

1. ATP:D-fructose-1-phosphate 6-phosphotransferase, EC 2.7.1.56
   ATP + D-fructose-1-phosphate <-> ADP + H+ + D-fructose-1,6-bisphosphate  (cytosol)
   Genes: SMU_113 and SMU_871 and SMU_1494
   KEGG R02071

2. D-sorbitol-6-phosphate:NAD 2-oxidoreductase, EC 1.1.1.140
   NAD + Sorbitol 6-phosphate <-> NADH + H+ + D-fructose-6-phosphate  (cytosol)
   Genes: SMU_308
   KEGG R07133

3. D-Fructose 1-phosphate D-glyceraldehyde-3-phosphate-lyase, EC 4.1.2.13
   D-fructose-1-phosphate <-> Glycerone-phosphate + D-Glyceraldehyde  (cytosol)
   Genes: SMU_99
   KEGG R02568